Purine catabolism in Homo sapiens
Subsystem of Th2_SpecificModel_matlab (HelikarLab/COMO), a genome-scale metabolic model of Homo sapiens. It holds 25 reactions and 24 genes.

reaction | equation | compartment | EC | gene rule | PMID
Adenosine deaminase | Adenosine + H2O + H+ → Inosine + Ammonium | cytoplasm | 3.5.4.4 | ADA | -
Purine-nucleoside phosphorylase (Inosine) | Inosine + Orthophosphate ⇌ Hypoxanthine + Alpha-D-Ribose 1-Phosphate | cytoplasm | 2.4.2.1, 2.4.2.15 | PNP | -
Purine-nucleoside phosphorylase (Deoxyinosine) | Deoxyinosine + Orthophosphate ⇌ 2-Deoxy-D-Ribose 1-Phosphate + Hypoxanthine | cytoplasm | 2.4.2.1, 2.4.2.4 | PNP | -
Purine-nucleoside phosphorylase (Deoxyadenosine) | 2-Deoxyadenosine + Orthophosphate ⇌ 2-Deoxy-D-Ribose 1-Phosphate + Adenine | cytoplasm | 2.4.2.1 | PNP | -
Purine-nucleoside phosphorylase (Deoxyguanosine) | Deoxyguanosine + Orthophosphate ⇌ 2-Deoxy-D-Ribose 1-Phosphate + Guanine | cytoplasm | 2.4.2.1, 2.4.2.4 | PNP | -
Purine-nucleoside phosphorylase (Guanosine) | Guanosine + Orthophosphate ⇌ Guanine + Alpha-D-Ribose 1-Phosphate | cytoplasm | 2.4.2.1, 2.4.2.15 | PNP | -
HMR_9797 | Adenine + H2O + H+ → Hypoxanthine + Ammonium | cytoplasm | - | - | -
Facilitated diffusion | Adenosine [cytoplasm] + Inosine [extracellular] ⇌ Adenosine [extracellular] + Inosine [cytoplasm] | several | - | - | -
Adenosine deaminase, extracellular | Adenosine + H2O + H+ → Inosine + Ammonium | extracellular | 3.5.4.4 | ADA | -
HMR 6607 | Urate Radical + H2O ⇌ Hydroxide Ion + Urate | cytoplasm | 2.7.4.14 | - | -
Urate:Oxygen Oxidoreductase | H2O + Oxygen + Urate ⇌ 5-Hydroxyisourate + Hydrogen Peroxide | cytoplasm | 1.7.3.3 | - | -
RE3352C | 5-Hydroxyisourate + H2O ⇌ Allantoin + CO2 | cytoplasm | 1.1.1.184 | - | -
RE2888 | Hydrogen Peroxide + Urate ⇌ Alloxan + 2 H+ + Urea | cytoplasm | 1.11.1.7 | TPO or PRDX6 | -
5'-nucleotidase (IMP) | H2O + Inosine-5'-Monophosphate → Inosine + Orthophosphate | cytoplasm | 3.1.3.5 | NT5C2 or NT5C1B or NT5C1A or NT5C3A or NT5E | -
5'-nucleotidase (AMP), lysosome | AMP + H2O → Adenosine + Orthophosphate | lysosome | 3.1.3.5 | ACP2 or ACP3 or ACP6 or ACP5 | -
5'-nucleotidase (GMP), lysosome | Guanosine-5'-Monophosphate + H2O → Guanosine + Orthophosphate | lysosome | 3.1.3.5 | ACP2 or ACP3 or ACP6 or ACP5 | -
Pyrophosphate phosphohydrolase EC:3.6.1.1 | H2O + Diphosphate → H+ + 2 Orthophosphate | peroxisome | 3.6.1.1 | LHPP or PPA2 or PPA1 | -
Adenosine 5-monophosphate phosphohydrolase Purine metabolism EC:3.1.3.5 | AMP + H2O → Adenosine + Orthophosphate | mitochondrion | 3.1.3.5 | NT5C2 or NT5C1A or NT5C3A or NT5C or NT5E or NT5C1B or NT5M or NT5C1B-RDH14 | -
AMP:pyrophosphate phosphoribosyltransferase Purine metabolism EC:2.4.2.7 | AMP + Diphosphate ⇌ Adenine + 5-Phospho-Alpha-D-Ribose 1-Diphosphate | extracellular | 2.4.2.7 | (HPRT1) and (APRT) | -
r0119 | GTP + H2O → Guanosine-5'-Monophosphate + H+ + Diphosphate | cytoplasm | 3.6.1.19 | ITPA | -
r0276 | Inosine-5'-Monophosphate + NADP+ + Ammonium ⇌ Guanosine-5'-Monophosphate + 2 H+ + NADPH | cytoplasm | 1.7.1.7 | GMPR2 or GMPR | -
Facilitated diffusion | ATP [cytoplasm] + Orthophosphate [mitochondrion] → ATP [mitochondrion] + Orthophosphate [cytoplasm] | several | - | - | -
Postulated Transport Reaction | ADP [lysosome] + ATP [cytoplasm] → ADP [cytoplasm] + ATP [lysosome] | several | - | - | -
Utilized transport | ADP [cytoplasm] + ATP [peroxisome] ⇌ ADP [peroxisome] + ATP [cytoplasm] | several | - | - | -
RE2605C | Urate Radical + L-Ascorbate → Monodehydroascorbate + Urate | cytoplasm | 3.4.15.1 | - | -